# Phenylalanine, tyrosine and tryptophan biosynthesis - Exiguobacterium sp. Helios
KEGG pathway exh00400
Organism: Exiguobacterium sp. Helios (Prokaryotes > Bacteria > Bacilli > Exiguobacterium)
Derived from the reference map by orthology, which does not show that the pathway is active here.
Only part of this genome's gene assignments is listed here.
Class: Metabolism > Amino acid metabolism

Shikimate pathway, phosphoenolpyruvate + erythrose-4P => chorismate (module M00022, complete in this genome)
Step 1: Phosphoenolpyruvate + D-Erythrose 4-phosphate => 2-Dehydro-3-deoxy-D-arabino-heptonate 7-phosphate. Reaction R01826.
Step 2: 2-Dehydro-3-deoxy-D-arabino-heptonate 7-phosphate => 3-Dehydroquinate. Reaction R03083.
Step 3: 3-Dehydroquinate <=> 3-Dehydroshikimate. 3-Dehydroquinate <=> 3-Dehydroshikimate + H2O (R03084, EC 4.2.1.10). Catalysed by 3-dehydroquinate dehydratase II: aroQ (HNY42_06060).
Step 4: 3-Dehydroshikimate <=> Shikimate. Shikimate + NADP+ <=> 3-Dehydroshikimate + NADPH + H+ (R02413, EC 1.1.1.25). Catalysed by shikimate dehydrogenase: aroE (HNY42_05405).
Step 5: Shikimate => Shikimate 3-phosphate. Reaction R02412.
Step 6: Shikimate 3-phosphate <=> 5-O-(1-Carboxyvinyl)-3-phosphoshikimate. Phosphoenolpyruvate + Shikimate 3-phosphate <=> Orthophosphate + 5-O-(1-Carboxyvinyl)-3-phosphoshikimate (R03460, EC 2.5.1.19). Catalysed by 3-phosphoshikimate 1-carboxyvinyltransferase: aroA (HNY42_10755).
Step 7: 5-O-(1-Carboxyvinyl)-3-phosphoshikimate => Chorismate. 5-O-(1-Carboxyvinyl)-3-phosphoshikimate <=> Chorismate + Orthophosphate (R01714, EC 4.2.3.5). Catalysed by chorismate synthase: aroC (HNY42_10765).

Tryptophan biosynthesis, chorismate => tryptophan (module M00023, complete in this genome)
Step 1: Chorismate => Anthranilate. Chorismate + Ammonia <=> Anthranilate + Pyruvate + H2O (R00985, EC 4.1.3.27). Catalysed by anthranilate synthase component I: trpE (HNY42_06180). Alternatively: Chorismate + L-Glutamine <=> Anthranilate + Pyruvate + L-Glutamate (R00986, EC 4.1.3.27). Catalysed by anthranilate synthase component I: trpE.
Step 2: Anthranilate <=> N-(5-Phospho-D-ribosyl)anthranilate. Reaction R01073.
Step 3: N-(5-Phospho-D-ribosyl)anthranilate <=> 1-(2-Carboxyphenylamino)-1-deoxy-D-ribulose 5-phosphate. Reaction R03509.
Step 4: 1-(2-Carboxyphenylamino)-1-deoxy-D-ribulose 5-phosphate <=> Indoleglycerol phosphate. 1-(2-Carboxyphenylamino)-1-deoxy-D-ribulose 5-phosphate <=> Indoleglycerol phosphate + CO2 + H2O (R03508, EC 4.1.1.48). Catalysed by indole-3-glycerol phosphate synthase: trpC (HNY42_06195).
Step 5: Indoleglycerol phosphate <=> L-Tryptophan. Reaction R02722.

Further reactions
  Phenylpyruvate <=> L-Phenylalanine. L-Phenylalanine + 2-Oxoglutarate <=> Phenylpyruvate + L-Glutamate (R00694, EC 2.6.1.1). Catalysed by aspartate aminotransferase: HNY42_10660.
  3-(4-Hydroxyphenyl)pyruvate <=> L-Tyrosine. L-Tyrosine + 2-Oxoglutarate <=> 3-(4-Hydroxyphenyl)pyruvate + L-Glutamate (R00734, EC 2.6.1.1). Catalysed by aspartate aminotransferase: HNY42_10660.
  L-Phenylalanine <=> Phenylpyruvate. L-Phenylalanine + H2O + NAD+ <=> Phenylpyruvate + Ammonia + NADH + H+ (R00688, EC 1.4.1.20). Catalysed by phenylalanine dehydrogenase: HNY42_03435.
  3-(4-Hydroxyphenyl)pyruvate <=> L-Tyrosine. L-Tyrosine + H2O + NAD+ <=> 3-(4-Hydroxyphenyl)pyruvate + Ammonia + NADH + H+ (R09830, EC 1.4.1.20). Catalysed by phenylalanine dehydrogenase: HNY42_03435.

Modules complete in this genome
  Shikimate pathway, phosphoenolpyruvate + erythrose-4P => chorismate (M00022)
  Tryptophan biosynthesis, chorismate => tryptophan (M00023)
